One subsystem of 2702.99 (emmamglass/bacterialvaginosis_interactions), a genome-scale metabolic model of Gardnerella vaginalis: 3 reactions and 3 genes.
The model file names no subsystems; reactions are grouped by the subsystem or pathway that their identifiers have in BiGG, VMH, KEGG or MetaCyc, so a group may be only a fragment of its pathway.
The model names genes by KEGG entries, such as gvg:HMPREF0421_20896. These are probably homologs, not this organism's own genes.

1. Acetolactate Synthase, EC 2.2.1.6
   Pyruvate + H+ + 2-Oxobutyrate <=> CO2 + 2-Aceto-2-hydroxybutanoate  (cytosol)
   Genes: gvg:HMPREF0421_20896

2. (S)-2-acetolactate pyruvate-lyase (carboxylating), EC 2.2.1.6, 4.1.3.18
   2 Pyruvate + H+ => CO2 + (2S)-2-hydroxy-2-methyl-3-oxobutanoate  (cytosol)
   Genes: gvg:HMPREF0421_20896

3. Valine--Pyruvate Aminotransferase, EC 2.6.1.66
   L-Valine + Pyruvate <=> 3-Methyl-2-oxobutanoate + L-Alanine  (cytosol)
   Genes: gvg:HMPREF0421_20798 or gvh:HMPREF9231_0108

Genes: gvg:HMPREF0421_20896, gvg:HMPREF0421_20798, gvh:HMPREF9231_0108

Subsystem: Valine, leucine and isoleucine biosynthesis